# Degradation of aromatic compounds - Chondrocystis sp. NIES-4102
KEGG pathway chon01220
Organism: Chondrocystis sp. NIES-4102 (Prokaryotes > Bacteria > Cyanobacteriota > Chondrocystis)
Derived from the reference map by orthology, which does not show that the pathway is active here.
Class: Pathway map

Microorganisms are known to be capable of degrading diverse chemical substances including man-made chemicals in the environment that are mostly aromatic compounds. This diagram illustrates combination patterns of reaction modules for biodegradation of aromatic compounds, consisting of three main types of ring dihydroxylation modules, followed by meta- or ortho-cleavage modules, together with an optional preprocessing module for converting methyl group to carboxyl group on the aromatic ring.

## Reactions
* Phenol => 4-Hydroxybenzoate. 4-Hydroxybenzoate <=> Phenol + CO2 (R01238, EC 4.1.1.61). Catalysed by flavin prenyltransferase: NIES4102_36200.
* 1-Hydroxymethylnaphthalene => 1-Naphthaldehyde. 1-Hydroxymethylnaphthalene + NAD+ <=> 1-Naphthaldehyde + NADH + H+ (R06917, EC 1.1.1.1). Catalysed by S-(hydroxymethyl)glutathione dehydrogenase / alcohol dehydrogenase: NIES4102_00640; alcohol dehydrogenase, propanol-preferring: NIES4102_43600.
* (2-Naphthyl)methanol => 2-Naphthaldehyde. (2-Naphthyl)methanol + NAD+ <=> 2-Naphthaldehyde + NADH + H+ (R06927, EC 1.1.1.1). Catalysed by S-(hydroxymethyl)glutathione dehydrogenase / alcohol dehydrogenase: NIES4102_00640; alcohol dehydrogenase, propanol-preferring: NIES4102_43600.
